Histidine metabolism - Bacillus anthracis Vollum
KEGG pathway banv00340
Organism: Bacillus anthracis Vollum (Prokaryotes > Bacteria > Bacilli > Bacillus)
Projected from a reference pathway through KEGG orthologs, so not all of it need apply to this organism.
Class: Metabolism > Amino acid metabolism

Histidine biosynthesis, PRPP => histidine (module M00026, complete in this genome):
1) 5-Phospho-alpha-D-ribose 1-diphosphate <=> 1-(5-Phospho-D-ribosyl)-ATP. 1-(5-Phospho-D-ribosyl)-ATP + Diphosphate <=> ATP + 5-Phospho-alpha-D-ribose 1-diphosphate (R01071, EC 2.4.2.17). Catalysed by ATP phosphoribosyltransferase: hisG (DJ46_250); ATP phosphoribosyltransferase regulatory subunit: hisZ (DJ46_249).
2) 1-(5-Phospho-D-ribosyl)-ATP => Phosphoribosyl-AMP. 1-(5-Phospho-D-ribosyl)-ATP + H2O <=> Phosphoribosyl-AMP + Diphosphate (R04035, EC 3.6.1.31). Catalysed by phosphoribosyl-ATP pyrophosphohydrolase: hisE (DJ46_257).
3) Phosphoribosyl-AMP => 5-(5-Phospho-D-ribosylaminoformimino)-1-(5-phosphoribosyl)-imidazole-4-carboxamide. Phosphoribosyl-AMP + H2O <=> 5-(5-Phospho-D-ribosylaminoformimino)-1-(5-phosphoribosyl)-imidazole-4-carboxamide (R04037, EC 3.5.4.19). Catalysed by phosphoribosyl-AMP cyclohydrolase: DJ46_256.
4) 5-(5-Phospho-D-ribosylaminoformimino)-1-(5-phosphoribosyl)-imidazole-4-carboxamide <=> N-(5'-Phospho-D-1'-ribulosylformimino)-5-amino-1-(5''-phospho-D-ribosyl)-4-imidazolecarboxamide (R04640, EC 5.3.1.16). Catalysed by phosphoribosylformimino-5-aminoimidazole carboxamide ribotide isomerase: hisA (DJ46_254).
5) N-(5'-Phospho-D-1'-ribulosylformimino)-5-amino-1-(5''-phospho-D-ribosyl)-4-imidazolecarboxamide => D-erythro-1-(Imidazol-4-yl)glycerol 3-phosphate. N-(5'-Phospho-D-1'-ribulosylformimino)-5-amino-1-(5''-phospho-D-ribosyl)-4-imidazolecarboxamide + L-Glutamine <=> D-erythro-1-(Imidazol-4-yl)glycerol 3-phosphate + 1-(5'-Phosphoribosyl)-5-amino-4-imidazolecarboxamide + L-Glutamate (R04558, EC 4.3.2.10). Catalysed by imidazole glycerol-phosphate synthase subunit HisF: hisF (DJ46_255); imidazole glycerol-phosphate synthase subunit HisH: hisH (DJ46_253).
6) D-erythro-1-(Imidazol-4-yl)glycerol 3-phosphate => 3-(Imidazol-4-yl)-2-oxopropyl phosphate. D-erythro-1-(Imidazol-4-yl)glycerol 3-phosphate <=> 3-(Imidazol-4-yl)-2-oxopropyl phosphate + H2O (R03457, EC 4.2.1.19). Catalysed by imidazoleglycerol-phosphate dehydratase: DJ46_252.
7) 3-(Imidazol-4-yl)-2-oxopropyl phosphate <=> L-Histidinol phosphate. L-Histidinol phosphate + 2-Oxoglutarate <=> 3-(Imidazol-4-yl)-2-oxopropyl phosphate + L-Glutamate (R03243, EC 2.6.1.9). Catalysed by histidinol-phosphate aminotransferase: hisC (DJ46_1719), hisC (DJ46_361).
8) L-Histidinol phosphate => L-Histidinol. L-Histidinol phosphate + H2O <=> L-Histidinol + Orthophosphate (R03013, EC 3.1.3.15). Catalysed by histidinol-phosphatase (PHP family): DJ46_258.
9) L-Histidinol => L-Histidinal. L-Histidinol + NAD+ <=> L-Histidinal + NADH + H+ (R03012, EC 1.1.1.23). Catalysed by histidinol dehydrogenase: hisD (DJ46_251).
10) L-Histidinal => L-Histidine. L-Histidinal + H2O + NAD+ <=> L-Histidine + NADH + H+ (R01163, EC 1.1.1.23). Catalysed by histidinol dehydrogenase: hisD.

Histidine degradation, histidine => N-formiminoglutamate => glutamate (module M00045, complete in this genome):
1) L-Histidine => Urocanate. L-Histidine <=> Urocanate + Ammonia (R01168, EC 4.3.1.3). Catalysed by histidine ammonia-lyase: hutH (DJ46_2425).
2) Urocanate => 4-Imidazolone-5-propanoate. 4-Imidazolone-5-propanoate <=> Urocanate + H2O (R02914, EC 4.2.1.49). Catalysed by urocanate hydratase: hutU (DJ46_2424).
3) 4-Imidazolone-5-propanoate => N-Formimino-L-glutamate. 4-Imidazolone-5-propanoate + H2O <=> N-Formimino-L-glutamate (R02288, EC 3.5.2.7). Catalysed by imidazolonepropionase: hutI (DJ46_2423).
4) N-Formimino-L-glutamate => N-Formyl-L-glutamate. Reaction R02286. No gene is listed for this step.
5) N-Formyl-L-glutamate => L-Glutamate. Reaction R00525. No gene is listed for this step.
* Alternative to steps 4-5: N-Formimino-L-glutamate => L-Glutamate. N-Formimino-L-glutamate + H2O <=> L-Glutamate + Formamide (R02285, EC 3.5.3.8). Catalysed by formiminoglutamase: hutG (DJ46_2422).

Further reactions:
* Imidazole-4-acetaldehyde => Imidazole-4-acetate. Imidazole-4-acetaldehyde + NAD+ + H2O <=> Imidazole-4-acetate + NADH + H+ (R04065, EC 1.2.1.3). Catalysed by aldehyde dehydrogenase (NAD+): DJ46_2329, DJ46_1606, DJ46_121.
* N-Methylhistamine => Methylimidazole acetaldehyde. N-Methylhistamine + H2O + Oxygen <=> Methylimidazole acetaldehyde + Ammonia + Hydrogen peroxide (R04674, EC 1.4.3.4). Catalysed by monoamine oxidase: DJ46_733, DJ46_825.

Modules complete in this genome:
* Histidine biosynthesis, PRPP => histidine (M00026)
* Histidine degradation, histidine => N-formiminoglutamate => glutamate (M00045)
